Alternate carbon metabolism in Saccharomyces cerevisiae S288C
Subsystem of The Consensus Genome-Scale Metabolic Model of Yeast (hongzhonglu/digital_cell_course), a genome-scale metabolic model of Saccharomyces cerevisiae S288C. It holds 8 reactions and 5 genes.

reaction | equation | compartment | EC | gene rule | PMID
urea hydro-lyase (cyanamide-forming) | urea ⇌ H2O + Cyanamide | cytoplasm | 4.2.1.69 | DDI3 [YFL061W] or DDI2 [YNL335W] | -
4-nitrophenyl phosphate phosphohydrolase | H2O + 4-nitrophenyl phosphate ⇌ H+ + phosphate + 4-nitrophenol | cytoplasm | 3.1.3.41 | PHO13 [YDL236W] | -
beta-glucosidase (methyl-alpha-D-glucoside) | H2O + methyl alpha-D-glucopyranoside ⇌ D-glucose + methanol | cytoplasm | 3.2.1.21 | - | -
arabinose reductase (D-arabinose) | D-arabinose + H+ + NADPH → NADP(+) + D-arabinitol | cytoplasm | - | - | -
D-arabinose 1-dehydrogenase (NADP) | D-arabinose + NADP(+) → D-arabinono-1,4-lactone + H+ + NADPH | cytoplasm | 1.1.1.117 | ARA1 [YBR149W] | -
Carboxylic ester hydrolases | acetate + H+ + Hydroquinone → H2O + 4-hydroxyphenyl acetate | cytoplasm | 3.1.1.-, 3.1.1.2 | - | -
3-oxopropanoate carboxy-lyase | H+ + 3-oxopropanoate → acetaldehyde + CO2 | cytoplasm | 4.1.1.-, 4.2.1.155 | - | -
D-ribulokinase | ATP + D-ribulose ⇌ ADP + D-ribulose 5-phosphate + H+ | cytoplasm | 2.7.1.47 | YDR109C | -

Genes: ARA1, DDI3, DDI2, PHO13, YDR109C